# Sulfur metabolism - Enterobacter hormaechei subsp. steigerwaltii
KEGG pathway ecly00920
Organism: Enterobacter hormaechei subsp. steigerwaltii (Prokaryotes > Bacteria > Enterobacteria > Enterobacter)
Projected from a reference pathway through KEGG orthologs, so not all of it need apply to this organism.
Class: Metabolism > Energy metabolism

Sulfur is an essential element for life and the metabolism of organic sulfur compounds plays an important role in the global sulfur cycle. Sulfur occurs in various oxidation states ranging from +6 in sulfate to -2 in sulfide (H2S). Sulfate reduction can occur in both an energy consuming assimilatory pathway and an energy producing dissimilatory pathway. The assimilatory pathway, which is found in a wide range of organisms, produces reduced sulfur compounds for the biosynthesis of S-containing amino acids and does not lead to direct excretion of sulfide. In the dissimilatory pathway, which is restricted to obligatory anaerobic bacterial and archaeal lineages, sulfate (or sulfur) is the terminal electron acceptor of the respiratory chain producing large quantities of inorganic sulfide. Both pathways start from the activation of sulfate by reaction with ATP to form adenylyl sulfate (APS). In the assimilatory pathway APS is converted to 3'-phosphoadenylyl sulfate (PAPS) and then reduced to sulfite, and sulfite is further reduced to sulfide by the assimilatory sulfite reductase. In the dissimilatory pathway APS is directly reduced to sulfite, and sulfite is further reduced to sulfide by the dissimilatory sulfite reductase. The capacity for oxidation of sulfur is quite widespread among bacteria and archaea, comprising phototrophs and chemolithoautotrophs. The SOX (sulfur-oxidation) system is a well-known sulfur oxidation pathway and is found in both photosynthetic and non-photosynthetic sulfur-oxidizing bacteria. Green sulfur bacteria and purple sulfur bacteria carry out anoxygenic photosynthesis with reduced sulfur compounds such as sulfide and elemental sulfur, as well as thiosulfate (in some species with the SOX system), as the electron donor for photoautotrophic growth. In some chemolithoautotrophic sulfur oxidizers (such as Thiobacillus denitrificans), it has been suggested that dissimilatory sulfur reduction enzymes operate in the reverse direction, forming a sulfur oxidation pathway from sulfite to APS and then to sulfate.

Assimilatory sulfate reduction, sulfate => H2S (module M00176, complete in this genome)
(1) Sulfate <=> Adenylyl sulfate. ATP + Sulfate <=> Diphosphate + Adenylyl sulfate (R00529, EC 2.7.7.4). Catalysed by sulfate adenylyltransferase subunit 1: cysN (LI62_19320); sulfate adenylyltransferase subunit 2: LI62_19325.
(2) Adenylyl sulfate => 3'-Phosphoadenylyl sulfate. ATP + Adenylyl sulfate <=> ADP + 3'-Phosphoadenylyl sulfate (R00509, EC 2.7.1.25). Catalysed by adenylylsulfate kinase: LI62_19315.
(3) 3'-Phosphoadenylyl sulfate => Sulfite. Thioredoxin + 3'-Phosphoadenylyl sulfate <=> Thioredoxin disulfide + Sulfite + Adenosine 3',5'-bisphosphate (R02021, EC 1.8.4.8). Catalysed by phosphoadenosine phosphosulfate reductase: LI62_19340.
(4) Sulfite <=> Hydrogen sulfide. Hydrogen sulfide + 3 NADP+ + 3 H2O <=> Sulfite + 3 NADPH + 3 H+ (R00858, EC 1.8.1.2). Catalysed by sulfite reductase (NADPH) flavoprotein alpha-component: cysJ (LI62_19350); sulfite reductase (NADPH) hemoprotein beta-component: LI62_19345.

Cysteine biosynthesis, serine => cysteine (module M00021, complete in this genome)
(1) L-Serine => O-Acetyl-L-serine. L-Serine + Acetyl-CoA <=> O-Acetyl-L-serine + CoA (R00586, EC 2.3.1.30). Catalysed by serine O-acetyltransferase: cysE (LI62_01205).
(2) O-Acetyl-L-serine + Hydrogen sulfide => L-Cysteine. O-Acetyl-L-serine + Hydrogen sulfide <=> L-Cysteine + Acetate (R00897, EC 2.5.1.47). Catalysed by cysteine synthase: LI62_17295.

Further reactions
  3'-Phosphoadenylyl sulfate => Adenylyl sulfate. 3'-Phosphoadenylyl sulfate + H2O <=> Adenylyl sulfate + Orthophosphate (R00508, EC 3.1.3.7). Catalysed by 3'(2'), 5'-bisphosphate nucleotidase: LI62_02755.
  O-Succinyl-L-homoserine + Hydrogen sulfide => Succinate + L-Homocysteine. O-Succinyl-L-homoserine + Hydrogen sulfide <=> L-Homocysteine + Succinate (R01288, EC 2.5.1.48). Catalysed by cystathionine gamma-synthase: LI62_24225.
  Dimethyl sulfoxide => Dimethyl sulfide. Dimethyl sulfide + Menaquinone + H2O <=> Dimethyl sulfoxide + Menaquinol (R09501, EC 1.8.5.3). Catalysed by anaerobic dimethyl sulfoxide reductase subunit A: LI62_08205; anaerobic dimethyl sulfoxide reductase subunit B: LI62_08210, LI62_10830; anaerobic dimethyl sulfoxide reductase subunit C: LI62_08215.
  Thiosulfate => Sulfite. Thiosulfate + Cyanide ion <=> Sulfite + Thiocyanate (R01931, EC 2.8.1.1). Catalysed by thiosulfate/3-mercaptopyruvate sulfurtransferase: sseA (LI62_18010); thiosulfate sulfurtransferase: glpE (LI62_23055).
  L-Homoserine => O-Succinyl-L-homoserine. Succinyl-CoA + L-Homoserine <=> CoA + O-Succinyl-L-homoserine (R01777, EC 2.3.1.46). Catalysed by homoserine O-succinyltransferase/O-acetyltransferase: LI62_01795.
  Taurine => Sulfite. Taurine + 2-Oxoglutarate + Oxygen <=> Sulfite + Aminoacetaldehyde + Succinate + CO2 (R05320, EC 1.14.11.17). Catalysed by taurine dioxygenase: tauD (LI62_05025).
  Alkanesulfonate => Sulfite. Alkanesulfonate + Reduced FMN + Oxygen <=> Aldehyde + FMN + Sulfite + H2O (R07210, EC 1.14.14.5). Catalysed by FMN reductase: LI62_08400; alkanesulfonate monooxygenase: LI62_08390.
  Methanesulfonic acid => Sulfite. Methanesulfonic acid + Reduced FMN + Oxygen <=> FMN + Sulfite + H2O + Formaldehyde (R10206, EC 1.14.14.34, 1.14.14.5). Catalysed by FMN reductase: LI62_08400; alkanesulfonate monooxygenase: LI62_08390.

Other genes on the map
  LI62_17325: sulfate/thiosulfate transporter subunit [K02045; EC 7.3.2.3]
  LI62_17335: sulfate/thiosulfate transporter subunit [K02046]
  cysW (LI62_17330): sulfate/thiosulfate transporter permease subunit [K02047]
  LI62_17340: thiosulfate transporter subunit [K02048]
  tauB (LI62_05015): taurine transporter ATP-binding subunit [K10831; EC 7.6.2.7]
  tauA (LI62_05010): taurine ABC transporter substrate-binding protein [K15551]
  LI62_05020: taurine transporter subunit [K15552]
  LI62_08395: alkanesulfonate transporter substrate-binding subunit [K15553]
  ssuC (LI62_08385): alkanesulfonate transporter permease subunit [K15554]
  ssuB (LI62_08380): aliphatic sulfonates transport ATP-binding subunit [K15555; EC 7.6.2.14]
  LI62_24330: sulfate transporter subunit [K23163]

Modules complete in this genome
  Cysteine biosynthesis, serine => cysteine (M00021)
  Assimilatory sulfate reduction, sulfate => H2S (M00176)
